Amino sugar and nucleotide sugar metabolism in an organism or community that the file does not name
Subsystem of Longilinea_sp (FreilichLab/Supplementary_methanogenesis), a genome-scale metabolic model of an organism or community that the file does not name. It holds 17 reactions and 16 genes.
The model file names no subsystems; reactions are grouped by the subsystem or pathway that their identifiers have in BiGG, VMH, KEGG or MetaCyc, so a group may be only a fragment of its pathway.

1. Acetyl-CoA:D-glucosamine-1-phosphate N-acetyltransferase (rxn03638_c0), EC 2.3.1.157
   D-Glucosamine1-phosphate + Acetyl-CoA => H+ + CoA + N-Acetyl-D-glucosamine1-phosphate  (cytosol_0)
   Genes: fig_6666666_929602_peg_1740

2. UTP:N-acetyl-alpha-D-glucosamine-1-phosphate uridylyltransferase (rxn00293_c0), EC 2.7.7.23
   UTP + N-Acetyl-D-glucosamine1-phosphate <=> UDP-N-acetylglucosamine + PPi  (cytosol_0)
   Genes: fig_6666666_929602_peg_1740 or fig_6666666_929602_peg_1340 or fig_6666666_929602_peg_2889

3. Phosphoenolpyruvate UDP N acetyl D glucosamine 1 carboxyvinyl transferase (rxn00461_c0), EC 2.5.1.7
   UDP-N-acetylglucosamine + Phosphoenolpyruvate <=> Phosphate + H+ + UDP-N-acetylglucosamine enolpyruvate  (cytosol_0)
   Genes: fig_6666666_929602_peg_1864

4. UDP-N-acetylmuramate:NADP+ oxidoreductase (rxn02285_c0), EC 1.1.1.158, 1.3.1.98
   NADP + UDP-MurNAc <=> H+ + UDP-N-acetylglucosamine enolpyruvate + NADPH  (cytosol_0)
   Genes: fig_6666666_929602_peg_871

5. UDP-N-acetyl-D-glucosamine 2-epimerase (rxn00292_c0), EC 3.2.1.183, 5.1.3.14
   UDP-N-acetylglucosamine + H2O => N-Acetyl-D-mannosamine + UDP  (cytosol_0)
   Genes: fig_6666666_929602_peg_683

6. phosphoenolpyruvate N acetyl D mannosamine C 1 carboxyvinyltransferase phosphate hydrolysing 2 carboxy 2 oxoethyl forming (rxn01316_c0), EC 2.5.1.56, 4.1.3.19
   N-Acetyl-D-mannosamine + Phosphoenolpyruvate + H2O => Phosphate + H+ + Neu5Ac  (cytosol_0)
   Genes: fig_6666666_929602_peg_459

7. Reaction Added from: gene association: original name:CTP:N-acetylneuraminate cytidylyltransferase added from:Thermomicrobium_SEED_model (rxn00827), EC 2.7.7.43
   CTP + Neu5Ac <=> CMP-N-acetylneuraminate + PPi  (cytosol_0)

8. UDP-N-acetyl-D-glucosamine 2-epimerase (rxn00297_c0), EC 5.1.3.14
   UDP-N-acetylglucosamine <=> UDP-N-acetyl-D-mannosamine  (cytosol_0)
   Genes: fig_6666666_929602_peg_683

9. UDP-N-acetyl-D-mannosamine:NAD+ 1-oxidoreductase (rxn02377_c0), EC 1.1.1.-, 1.1.1.336
   UDP-N-acetyl-D-mannosamine + 2 NAD + H2O <=> UDP-N-acetyl-D-mannosaminouronate + 3 H+ + 2 NADH  (cytosol_0)
   Genes: fig_6666666_929602_peg_682

10. UDP-N-acetyl-D-glucosamine 4-epimerase (rxn00295_c0), EC 5.1.3.2, 5.1.3.7
   UDP-N-acetylglucosamine <=> UDP-N-acetyl-D-galactosamine  (cytosol_0)
   Genes: fig_6666666_929602_peg_703 or fig_6666666_929602_peg_93 or fig_6666666_929602_peg_247

11. D-Glucosamine 1-phosphate 1,6-phosphomutase (rxn01485_c0), EC 5.4.2.10
   D-Glucosamine1-phosphate <=> D-Glucosamine phosphate  (cytosol_0)
   Genes: fig_6666666_929602_peg_363

12. D glucosamine 6 phosphate aminohydrolase ketol isomerizing (rxn00552_c0), EC 3.5.99.6
   D-Glucosamine phosphate + H2O => NH3 + D-fructose-6-phosphate  (cytosol_0)
   Genes: fig_6666666_929602_peg_2812

13. N-Acetyl-D-glucosamine-6-phosphate amidohydrolase (rxn01484_c0), EC 3.5.1.25
   N-Acetyl-D-glucosamine 6-phosphate + H2O <=> D-Glucosamine phosphate + Acetate  (cytosol_0)
   Genes: fig_6666666_929602_peg_10

14. Reaction Added from: gene association: original name:chitobiose N-acetylglucosaminohydrolase added from:Thermomicrobium_SEED_model (rxn15005), EC 3.2.1.52
   Chitobiose + H2O <=> 2 N-Acetyl-beta-D-glucosamine  (cytosol_0)

15. chitobiose N acetylglucosaminohydrolase (rxn00016_c0), EC 3.2.1.52
   Chitobiose + H2O => 2 N-Acetyl-D-glucosamine  (cytosol_0)
   Genes: fig_6666666_929602_peg_70

16. CDPglucose 4,6-hydro-lyase (rxn01750_c0), EC 4.2.1.45
   CDP-glucose => CDP-4-dehydro-6-deoxy-D-glucose + H2O  (cytosol_0)
   Genes: fig_6666666_929602_peg_2067

17. CDP-3,6-dideoxy-D-glucose 2-epimerase (rxn02975_c0), EC 5.1.3.10
   CDPparatose <=> CDPtyvelose  (cytosol_0)
   Genes: fig_6666666_929602_peg_683